Butanoate metabolism in Streptococcus macedonicus (strain ACA-DC 198)
Subsystem of Path2Models BMID000000141786, a genome-scale metabolic model of Streptococcus macedonicus (strain ACA-DC 198). It holds 9 reactions and 13 genes.
The model assigns no subsystems; reactions are grouped by the KEGG pathway of their KEGG reaction, so a group may be only a fragment of its pathway. Arrows are two-way because the pipeline did not curate directions.

- 2 H(+) + NADH(2-) + succinate(2-) <-> 4-oxobutanoate + H2O + NAD(+) in the intracellular. Succinate-semialdehyde:NAD+ oxidoreductase (EC 1.2.1.16, 1.2.1.24), encoded by SMA_0829. KEGG R00713.
- H(+) + NADH(2-) + butanoyl-CoA <-> butanal + CoA + NAD(+) in the intracellular. butanal:NAD+ oxidoreductase (CoA-acylating) (EC 1.2.1.10, 1.2.1.57), encoded by SMA_0243. KEGG R01172.
- 2 H(+) + succinate(2-) + NADPH <-> 4-oxobutanoate + H2O + NADP(+) in the intracellular. Succinate-semialdehyde:NADP+ oxidoreductase (EC 1.2.1.16, 1.2.1.79), encoded by SMA_0829. KEGG R00714.
- H(+) + CoA + (3S)-3-hydroxy-3-methylglutaryl-CoA(5-) <-> acetoacetyl-CoA(4-) + H2O + acetyl-CoA(4-) in the intracellular. acetyl-CoA:acetoacetyl-CoA C-acetyltransferase (thioester-hydrolysing, carboxymethyl-forming) (EC 2.3.3.10, 4.1.3.5), encoded by SMA_1188. KEGG R01978.
- CoA + pyruvate <-> acetyl-CoA(4-) + formate in the intracellular. Acetyl-CoA:formate C-acetyltransferase (EC 1.97.1.4, 2.3.1.54), encoded by SMA_1854 or SMA_0796 or SMA_0797 or SMA_0798 or SMA_0799. KEGG R00212.
- H(+) + CO(2) + reduced ferredoxin + acetyl-CoA(4-) <-> CoA + oxidized ferredoxin + pyruvate in the intracellular. pyruvate:ferredoxin 2-oxidoreductase (CoA-acetylating) (EC 1.2.7.-, 1.2.7.1), encoded by SMA_0796 or SMA_0797 or SMA_0798 or SMA_0799 or SMA_1854. KEGG R01196.
- H(+) + 2 pyruvate <-> CO(2) + 2-acetyllactate in the intracellular. pyruvate:pyruvate acetaldehydetransferase (decarboxylating) (EC 2.2.1.6, 4.1.3.18), encoded by SMA_0334 or SMA_0335 or SMA_0772. KEGG R00006, R00226.
- H(+) + 2-acetyllactate <-> CO(2) + (R)-acetoin in the intracellular. 2-Acetolactate carboxy-lyase (EC 4.1.1.5), encoded by SMA_0773. KEGG R02947, R02948.
- succinate(2-) + Ubiquinone <-> Ubiquinol + fumarate(2-) in the intracellular. Succinate:ubiquinone oxidoreductase (EC 1.3.5.1), encoded by SMA_1833. KEGG R02164.

Genes: SMA_0829, SMA_1188, SMA_0334, SMA_0335, SMA_0772, SMA_1854, SMA_0796, SMA_0797, SMA_0798, SMA_0799, SMA_0243, SMA_0773, SMA_1833